Parabacteroides distasonis ATCC 8503 (medlocklab/iterative_pfba): Pentose and glucuronate interconversions
Organism: Parabacteroides distasonis ATCC 8503
12 reactions and 16 genes.
The model file names no subsystems; reactions are grouped by the subsystem or pathway that their identifiers have in BiGG, VMH, KEGG or MetaCyc, so a group may be only a fragment of its pathway.

1. L-ribulose-5-phosphate 4-epimerase, EC 5.1.3.4
   L-ribulose-5-phosphate ⇌ D-Xylulose5-phosphate  (cytosol)
   Genes: 435591_._13_._peg_._2904

2. ATP:D-xylulose 5-phosphotransferase, EC 2.7.1.17
   ATP + D-Lyxulose ⇌ ADP + H+ + D-Xylulose5-phosphate  (cytosol)
   Genes: 435591_._13_._peg_._761

3. L-Arabinose aldose-ketose-isomerase, EC 5.3.1.4
   L-Arabinose ⇌ L-Ribulose  (cytosol)
   Genes: 435591_._13_._peg_._1714

4. D-xylose aldose-ketose-isomerase, EC 5.3.1.5
   Xylose ⇌ D-Lyxulose  (cytosol)
   Genes: 435591_._13_._peg_._762 or 435591_._13_._peg_._140

5. D-Galacturonate aldose-ketose-isomerase, EC 5.3.1.12
   D-Galacturonate ⇌ D-Tagaturonate  (cytosol)
   Genes: 435591_._13_._peg_._3146

6. ATP:L-xylulose 1-phosphotransferase, EC 2.7.1.5
   ATP + L-Lyxulose ⇌ ADP + H+ + L-Xylulose 1-phosphate  (cytosol)
   Genes: 435591_._13_._peg_._1306

7. L-ribulose-5-phosphate 3-epimerase, EC 5.-.-.-, 5.1.3.1, 5.1.3.22
   L-ribulose-5-phosphate ⇌ L-Xylulose 5-phosphate  (cytosol)
   Genes: 435591_._13_._peg_._1654 or 435591_._13_._peg_._3706

8. D-Mannonate:NAD+ 5-oxidoreductase, EC 1.1.1.57
   NAD + D-Mannonate ⇌ NADH + H+ + D-Fructuronate  (cytosol)
   Genes: 435591_._13_._peg_._366

9. D-glucuronate aldose-ketose-isomerase, EC 5.3.1.12
   Glucuronate ⇌ D-Fructuronate  (cytosol)
   Genes: 435591_._13_._peg_._3146

10. D-mannonate hydro-lyase, EC 4.2.1.8
   D-Mannonate → H2O + 2-keto-3-deoxygluconate  (cytosol)
   Genes: 435591_._13_._peg_._365

11. UTP:alpha-D-glucose-1-phosphate uridylyltransferase, EC 2.7.7.9
   Glucose-1-phosphate + UTP → UDP-glucose + PPi  (cytosol)

12. UDP-glucose:NAD+ 6-oxidoreductase, EC 1.1.1.22
   H2O + 2 NAD + UDP-glucose ⇌ 2 NADH + 3 H+ + UDPglucuronate  (cytosol)
   Genes: 435591_._13_._peg_._1450 or 435591_._13_._peg_._2197 or 435591_._13_._peg_._3198 or 435591_._13_._peg_._3779 or 435591_._13_._peg_._428